YL44 (AGStecher/OMM12-Resource): petroselinate biosynthesis
Organism: Akkermansia muciniphila
13 reactions and 5 genes.

1. Octanoyl-[acyl-carrier protein]:malonyl-[acyl-carrier-protein] C-acyltransferase (decarboxylating) (rxn05343_c0), EC 2.3.1.179, 2.3.1.41
   H+ + Octanoyl-ACP + Malonyl-acyl-carrierprotein- -> CO2 + 3-oxodecanoyl-acp + ACP  (cytosol)
   Genes: QQR33138_1 or QQR33465_1 or QQR34370_1

2. Tetradecanoyl-[acyl-carrier protein]:malonyl-[acyl-carrier-protein] C-acyltransferase (decarboxylating) (rxn05344_c0), EC 2.3.1.179, 2.3.1.41
   H+ + Myristoyl-ACP + Malonyl-acyl-carrierprotein- -> CO2 + 3-oxohexadecanoyl-acp + ACP  (cytosol)
   Genes: QQR33138_1 or QQR33465_1 or QQR34370_1

3. dodecanoyl-[acyl-carrier-protein]:malonyl-[acyl-carrier-protein] C-acyltransferase (decarboxylating) (rxn05345_c0), EC 2.3.1.179, 2.3.1.41
   H+ + Dodecanoyl-ACP + Malonyl-acyl-carrierprotein- -> CO2 + 3-oxotetradecanoyl-acp + ACP  (cytosol)
   Genes: QQR33138_1 or QQR33465_1 or QQR34370_1

4. butyryl-[acyl-carrier protein]:malonyl-[acyl-carrier-protein] C-acyltransferase (decarboxylating) (rxn05346_c0), EC 2.3.1.179, 2.3.1.41
   H+ + Butyryl-ACP + Malonyl-acyl-carrierprotein- -> CO2 + 3-Oxohexanoyl-[acp] + ACP  (cytosol)
   Genes: QQR33138_1 or QQR33465_1 or QQR34370_1

5. Acyl-[acyl-carrier-protein]:malonyl-[acyl-carrier-protein] C-acyltransferase (decarboxylating) (rxn05347_c0), EC 2.3.1.179, 2.3.1.41
   H+ + Malonyl-acyl-carrierprotein- + Acetyl-ACP -> CO2 + Acetoacetyl-ACP + ACP  (cytosol)
   Genes: QQR33138_1 or QQR33465_1 or QQR34370_1

6. Decanoyl-[acyl-carrier protein]:malonyl-[acyl-carrier-protein] C-acyltransferase (decarboxylating) (rxn05348_c0), EC 2.3.1.179, 2.3.1.41
   H+ + Decanoyl-ACP + Malonyl-acyl-carrierprotein- -> CO2 + 3-oxododecanoyl-acp + ACP  (cytosol)
   Genes: QQR33138_1 or QQR33465_1 or QQR34370_1

7. hexanoyl-[acyl-carrier protein]:malonyl-[acyl-carrier-protein] C-acyltransferase (decarboxylating) (rxn05350_c0), EC 2.3.1.179, 2.3.1.41
   H+ + Hexanoyl-ACP + Malonyl-acyl-carrierprotein- -> CO2 + 3-oxooctanoyl-acp + ACP  (cytosol)
   Genes: QQR33138_1 or QQR33465_1 or QQR34370_1

8. Dodecanoyl-[acyl-carrier-protein] hydrolase (rxn06556_c0), EC 3.1.2.21
   H2O + Dodecanoyl-ACP -> H+ + ACP + ddca  (cytosol)
   Genes: QQR33034_1 or QQR34396_1

9. fatty-acyl-ACP hydrolase (rxn08433_c0), EC 3.1.2.14
   H2O + Decanoyl-ACP -> H+ + ACP + Decanoate  (cytosol)

10. fatty-acyl-ACP hydrolase (rxn08434_c0), EC 3.1.2.14
   H2O + Myristoyl-ACP -> H+ + ACP + Myristic acid  (cytosol)

11. fatty-acyl-ACP hydrolase (rxn08438_c0), EC 3.1.2.14
   H2O + Octanoyl-ACP -> H+ + ACP + octanoate  (cytosol)

12. fatty-acyl-ACP hydrolase (rxn09456_c0), EC 3.1.2.14
   H2O + Octadecanoyl-ACP -> H+ + ACP + ocdca  (cytosol)

13. RXN-9548 (rxn34724_c0), EC 3.1.2.14
   H2O + Stearoyl-[acyl-carrier protein] -> H+ + ACP + ocdca  (cytosol)